Peptidoglycan Biosynthesis|UDP-N-acetylmuramate from Fructose-6-phosphate Biosynthesis|Peptidoglycan Biosynthesis 2 in an organism or community that the file does not name
Subsystem of TBhypo3219Balanced (celawson87/reverseEcology), a genome-scale metabolic model of an organism or community that the file does not name. It holds 3 reactions and 3 genes.

reaction | equation | compartment | EC | gene rule | PMID
rxn00293: UTP:N-acetyl-alpha-D-glucosamine-1-phosphate uridylyltransferase | N-Acetyl-D-glucosamine1-phosphate + UTP ⇌ PPi + UDP-N-acetylglucosamine | cytoplasm | 2.7.7.23 | kb|g.234901.CDS.550 and kb|g.234901.CDS.550 | -
rxn00461: Phosphoenolpyruvate:UDP-N-acetyl-D-glucosamine | Phosphoenolpyruvate + UDP-N-acetylglucosamine ⇌ H+ + Phosphate + UDP-N-acetylglucosamine enolpyruvate | cytoplasm | 2.5.1.7 | kb|g.234901.CDS.781 | -
rxn02285: UDP-N-acetylmuramate:NADP+ oxidoreductase | NADP + UDP-MurNAc ⇌ H+ + NADPH + UDP-N-acetylglucosamine enolpyruvate | cytoplasm | 1.1.1.158 | kb|g.234901.CDS.110 | -

Genes: kb|g.234901.CDS.781, kb|g.234901.CDS.550, kb|g.234901.CDS.110